Vitamin B6 metabolism in Dyella jiangningensis
Subsystem of KBase model GCF_000632805.1, a genome-scale metabolic model of Dyella jiangningensis. It holds 8 reactions and 7 genes.
The model file names no subsystems; reactions are grouped by the subsystem or pathway that their identifiers have in BiGG, VMH, KEGG or MetaCyc, so a group may be only a fragment of its pathway.

reaction | equation | compartment | EC | gene rule | PMID
rxn04070_c0: pyridoxine 5'-phosphate synthase | 1-deoxy-D-xylulose5-phosphate + 3-Amino-2-oxopropyl phosphate → 2 H2O + Phosphate + H+ + Pyridoxine phosphate | cytosol | 2.6.99.2 | CH75_RS19820 | -
rxn00209_c0: Pyridoxine 5-phosphate:oxygen oxidoreductase (deaminating) | O2 + Pyridoxine phosphate → Pyridoxal phosphate + H2O2 | cytosol | 1.4.3.5 | CH75_RS01990 | -
rxn01331_c0: D-erythrose 4-phosphate:NAD+ oxidoreductase | H2O + NAD + D-Erythrose4-phosphate → NADH + 2 H+ + 4-Phosphoerythronate | cytosol | 1.2.1.72 | CH75_RS23200 and CH75_RS00710 | -
rxn00208_c0: Pyridoxamine-5'-phosphate:oxygen oxidoreductase (deaminating) | H2O + O2 + Pyridoxamine phosphate → NH3 + Pyridoxal phosphate + H2O2 | cytosol | 1.4.3.5 | CH75_RS01990 | -
rxn03951_c0: NAD-dependent threonine 4-phosphate dehydrogenase | NAD + 4-(Phosphonooxy)-threonine ⇌ NADH + H+ + 2-Amino-3-oxo-4-phosphonooxybutyrate | cytosol | 1.1.1.262 | CH75_RS15980 | -
rxn03446_c0: O-Phospho-4-hydroxy-L-threonine phospho-lyase (adding water) | H2O + 4-(Phosphonooxy)-threonine → Phosphate + 4-Hydroxy-L-threonine | cytosol | 4.2.3.1 | CH75_RS20675 | -
rxn03445_c0: O-Phospho-4-hydroxy-L-threonine:2-oxoglutarate aminotransferase | 2-Oxoglutarate + 4-(Phosphonooxy)-threonine ⇌ L-Glutamate + 2-Oxo-3-hydroxy-4-phosphobutanoate | cytosol | 2.6.1.52 | CH75_RS07100 | -
rxn05144_c0: Pyridoxal 5-phosphate synthase | L-Glutamine + Glyceraldehyde3-phosphate + D-Ribulose5-phosphate → 3 H2O + Phosphate + Pyridoxal phosphate + L-Glutamate + H+ | cytosol | - | - | -